Fatty acid synthesis in Escherichia coli DEC10C
Subsystem of AGORA2 Escherichia coli DEC10C, a genome-scale metabolic model of Escherichia coli DEC10C, version 2.01. It holds 131 reactions and 12 genes.

1. 2-methylpropionyl-ACPmalonyl-[acyl-carrier-protein] C-acyltransferase (decarboxylating), EC 2.3.1.41
   2-methylpropionyl-ACP,isobutyryl-ACP + H+ + Malonyl-[acyl-carrier protein] → 4-methyl-3-oxo-pentanoyl-ACP + acyl carrier protein + CO2  (cytosol)
   Genes: BD55_RS08685 and BD55_RS08665

2. 4-methyl-3-oxo-pentanoyl-ACPNADP+ oxidoreductase, EC 1.1.1.100
   4-methyl-3-oxo-pentanoyl-ACP + H+ + NADPH ⇌ 4-methyl-3-hydroxy-pentanoyl-ACP + NADP+  (cytosol)
   Genes: BD55_RS08675

3. 3-methylbutanoyl-ACPmalonyl-[acyl-carrier-protein] C-acyltransferase (decarboxylating), EC 2.3.1.41
   3-methylbutanoyl-ACP,isovaleryl-ACP + H+ + Malonyl-[acyl-carrier protein] → 5-methyl-3-oxo-hexanoyl-ACP + acyl carrier protein + CO2  (cytosol)
   Genes: BD55_RS08685 and BD55_RS08665

4. 5-methyl-3-oxo-hexanoyl-ACPNADP+ oxidoreductase, EC 1.1.1.100
   5-methyl-3-oxo-hexanoyl-ACP + H+ + NADPH ⇌ 5-methyl-3-hydroxy-hexanoyl-ACP + NADP+  (cytosol)
   Genes: BD55_RS08675

5. 5-methyl-3-hydroxy-hexanoyl-ACP hydro-lyase, EC 4.2.1.59
   5-methyl-3-hydroxy-hexanoyl-ACP → 5-methyl-trans-hex-2-enoyl-ACP + H2O  (cytosol)

6. 5-methyl-trans-hex-2-enoyl-ACPNAD+ oxidoreductase (A-specific), EC 1.3.1.9
   5-methyl-trans-hex-2-enoyl-ACP + H+ + NADH → 5-methyl-hexanoyl-ACP + NAD+  (cytosol)
   Genes: BD55_RS10910

7. 5-methyl-hexanoyl-ACPmalonyl-[acyl-carrier-protein] C-acyltransferase (decarboxylating), EC 2.3.1.41
   5-methyl-hexanoyl-ACP + H+ + Malonyl-[acyl-carrier protein] → 7-methyl-3-oxo-octanoyl-ACP + acyl carrier protein + CO2  (cytosol)
   Genes: BD55_RS08685 and BD55_RS08665

8. 7-methyl-3-oxo-octanoyl-ACPNADP+ oxidoreductase, EC 1.1.1.100
   7-methyl-3-oxo-octanoyl-ACP + H+ + NADPH ⇌ 7-methyl-3-hydroxy-octanoyl-ACP + NADP+  (cytosol)
   Genes: BD55_RS08675

9. 7-methyl-3-hydroxy-octanoyl-ACP hydro-lyase, EC 4.2.1.59
   7-methyl-3-hydroxy-octanoyl-ACP → 7-methyl-trans-oct-2-enoyl-ACP + H2O  (cytosol)

10. 7-methyl-trans-oct-2-enoyl-ACPNAD+ oxidoreductase (A-specific), EC 1.3.1.9
   7-methyl-trans-oct-2-enoyl-ACP + H+ + NADH → 7-methyl-octanoyl-ACP + NAD+  (cytosol)
   Genes: BD55_RS10910

11. 7-methyl-octanoyl-ACPmalonyl-[acyl-carrier-protein] C-acyltransferase (decarboxylating), EC 2.3.1.41
   7-methyl-octanoyl-ACP + H+ + Malonyl-[acyl-carrier protein] → 9-methyl-3-oxo-decanoyl-ACP + acyl carrier protein + CO2  (cytosol)
   Genes: BD55_RS08665 and BD55_RS08685

12. 9-methyl-3-oxo-decanoyl-ACPNADP+ oxidoreductase, EC 1.1.1.100
   9-methyl-3-oxo-decanoyl-ACP + H+ + NADPH ⇌ 9-methyl-3-hydroxy-decanoyl-ACP + NADP+  (cytosol)
   Genes: BD55_RS08675

13. 9-methyl-3-hydroxy-decanoyl-ACP hydro-lyase, EC 4.2.1.59
   9-methyl-3-hydroxy-decanoyl-ACP → 9-methyl-trans-dec-2-enoyl-ACP + H2O  (cytosol)

14. 9-methyl-trans-dec-2-enoyl-ACPNAD+ oxidoreductase (A-specific), EC 1.3.1.9
   9-methyl-trans-dec-2-enoyl-ACP + H+ + NADH → 9-methyl-decanoyl-ACP + NAD+  (cytosol)
   Genes: BD55_RS10910

15. 9-methyl-decanoyl-ACPmalonyl-[acyl-carrier-protein] C-acyltransferase (decarboxylating), EC 2.3.1.41
   9-methyl-decanoyl-ACP + H+ + Malonyl-[acyl-carrier protein] → 11-methyl-3-oxo-dodecanoyl-ACP + acyl carrier protein + CO2  (cytosol)
   Genes: BD55_RS08665 and BD55_RS08685

16. 11-methyl-3-oxo-dodecanoyl-ACPNADP+ oxidoreductase, EC 1.1.1.100
   11-methyl-3-oxo-dodecanoyl-ACP + H+ + NADPH ⇌ 11-methyl-3-hydroxy-dodecanoyl-ACP + NADP+  (cytosol)
   Genes: BD55_RS08675

17. 11-methyl-3-hydroxy-dodecanoyl-ACP hydro-lyase, EC 4.2.1.59
   11-methyl-3-hydroxy-dodecanoyl-ACP → 11-methyl-trans-dodec-2-enoyl-ACP + H2O  (cytosol)

18. 11-methyl-trans-dodec-2-enoyl-ACPNAD+ oxidoreductase (A-specific), EC 1.3.1.9
   11-methyl-trans-dodec-2-enoyl-ACP + H+ + NADH → 11-methyl-dodecanoyl-ACP + NAD+  (cytosol)
   Genes: BD55_RS10910

19. 11-methyl-dodecanoyl-ACPmalonyl-[acyl-carrier-protein] C-acyltransferase (decarboxylating), EC 2.3.1.41
   11-methyl-dodecanoyl-ACP + H+ + Malonyl-[acyl-carrier protein] → 13-methyl-3-oxo-tetra-decanoyl-ACP + acyl carrier protein + CO2  (cytosol)
   Genes: BD55_RS08685 and BD55_RS08665

20. 13-methyl-3-oxo-tetra-decanoyl-ACPNADP+ oxidoreductase, EC 1.1.1.100
   13-methyl-3-oxo-tetra-decanoyl-ACP + H+ + NADPH ⇌ 13-methyl-3-hydroxy-tetra-decanoyl-ACP + NADP+  (cytosol)
   Genes: BD55_RS08675

21. 13-methyl-3-hydroxy-tetra-decanoyl-ACP hydro-lyase, EC 4.2.1.59
   13-methyl-3-hydroxy-tetra-decanoyl-ACP → 13-methyl-trans-tetra-dec-2-enoyl-ACP + H2O  (cytosol)

22. 13-methyl-trans-tetra-dec-2-enoyl-ACPNAD+ oxidoreductase (A-specific), EC 1.3.1.9
   13-methyl-trans-tetra-dec-2-enoyl-ACP + H+ + NADH → 13-methyl-tetra-decanoyl-ACP + NAD+  (cytosol)
   Genes: BD55_RS10910

23. 13-methyl-tetra-decanoyl-ACPmalonyl-[acyl-carrier-protein] C-acyltransferase (decarboxylating), EC 2.3.1.41
   13-methyl-tetra-decanoyl-ACP + H+ + Malonyl-[acyl-carrier protein] → 15-methyl-3-oxo-hexa-decanoyl-ACP + acyl carrier protein + CO2  (cytosol)
   Genes: BD55_RS08665 and BD55_RS08685

24. 15-methyl-3-oxo-hexa-decanoyl-ACPNADP+ oxidoreductase, EC 1.1.1.100
   15-methyl-3-oxo-hexa-decanoyl-ACP + H+ + NADPH ⇌ 15-methyl-3-hydroxy-hexa-decanoyl-ACP + NADP+  (cytosol)
   Genes: BD55_RS08675

25. 15-methyl-3-hydroxy-hexa-decanoyl-ACP hydro-lyase, EC 4.2.1.59
   15-methyl-3-hydroxy-hexa-decanoyl-ACP → 15-methyl-trans-hexa-dec-2-enoyl-ACP + H2O  (cytosol)

26. 15-methyl-trans-hexa-dec-2-enoyl-ACPNAD+ oxidoreductase (A-specific), EC 1.3.1.9
   15-methyl-trans-hexa-dec-2-enoyl-ACP + H+ + NADH → 15-methyl-hexa-decanoyl-ACP + NAD+  (cytosol)
   Genes: BD55_RS10910

27. 4-methyl-3-oxo-hexanoyl-ACPmalonyl-[acyl-carrier-protein] C-acyltransferase (decarboxylating), EC 2.3.1.41
   2-methylbutanoyl-ACP,2-methylbutyryl-ACP + H+ + Malonyl-[acyl-carrier protein] → 4-methyl-3-oxo-hexanoyl-ACP + acyl carrier protein + CO2  (cytosol)
   Genes: BD55_RS08685 and BD55_RS08665

28. 4-methyl-3-oxo-hexanoyl-ACPNADP+ oxidoreductase, EC 1.1.1.100
   4-methyl-3-oxo-hexanoyl-ACP + H+ + NADPH ⇌ 4-methyl-3-hydroxy-hexanoyl-ACP + NADP+  (cytosol)
   Genes: BD55_RS08675

29. 4-methyl-3-hydroxy-hexanoyl-ACP hydro-lyase, EC 4.2.1.59
   4-methyl-3-hydroxy-hexanoyl-ACP → 4-methyl-trans-hex-2-enoyl-ACP + H2O  (cytosol)

30. 4-methyl-trans-hex-2-enoyl-ACPNAD+ oxidoreductase (A-specific), EC 1.3.1.9
   4-methyl-trans-hex-2-enoyl-ACP + H+ + NADH → 4-methyl-hexanoyl-ACP + NAD+  (cytosol)
   Genes: BD55_RS10910

31. 4-methyl-hexanoyl-ACPmalonyl-[acyl-carrier-protein] C-acyltransferase (decarboxylating), EC 2.3.1.41
   4-methyl-hexanoyl-ACP + H+ + Malonyl-[acyl-carrier protein] → 6-methyl-3-oxo-octanoyl-ACP + acyl carrier protein + CO2  (cytosol)
   Genes: BD55_RS08665 and BD55_RS08685

32. 6-methyl-3-oxo-octanoyl-ACPNADP+ oxidoreductase, EC 1.1.1.100
   6-methyl-3-oxo-octanoyl-ACP + H+ + NADPH ⇌ 6-methyl-3-hydroxy-octanoyl-ACP + NADP+  (cytosol)
   Genes: BD55_RS08675

33. 6-methyl-3-hydroxy-octanoyl-ACP hydro-lyase, EC 4.2.1.59
   6-methyl-3-hydroxy-octanoyl-ACP → 6-methyl-trans-oct-2-enoyl-ACP + H2O  (cytosol)

34. 6-methyl-trans-oct-2-enoyl-ACPNAD+ oxidoreductase (A-specific), EC 1.3.1.9
   6-methyl-trans-oct-2-enoyl-ACP + H+ + NADH → 6-methyl-octanoyl-ACP + NAD+  (cytosol)
   Genes: BD55_RS10910

35. 6-methyl-octanoyl-ACPmalonyl-[acyl-carrier-protein] C-acyltransferase (decarboxylating), EC 2.3.1.41
   6-methyl-octanoyl-ACP + H+ + Malonyl-[acyl-carrier protein] → 8-methyl-3-oxo-decanoyl-ACP + acyl carrier protein + CO2  (cytosol)
   Genes: BD55_RS08665 and BD55_RS08685

36. 8-methyl-3-oxo-decanoyl-ACPNADP+ oxidoreductase, EC 1.1.1.100
   8-methyl-3-oxo-decanoyl-ACP + H+ + NADPH ⇌ 8-methyl-3-hydroxy-decanoyl-ACP + NADP+  (cytosol)
   Genes: BD55_RS08675

37. 8-methyl-3-hydroxy-decanoyl-ACP hydro-lyase, EC 4.2.1.59
   8-methyl-3-hydroxy-decanoyl-ACP → 8-methyl-trans-dec-2-enoyl-ACP + H2O  (cytosol)

38. 8-methyl-trans-dec-2-enoyl-ACPNAD+ oxidoreductase (A-specific), EC 1.3.1.9
   8-methyl-trans-dec-2-enoyl-ACP + H+ + NADH → 8-methyl-decanoyl-ACP + NAD+  (cytosol)
   Genes: BD55_RS10910

39. 8-methyl-decanoyl-ACPmalonyl-[acyl-carrier-protein] C-acyltransferase (decarboxylating), EC 2.3.1.41
   8-methyl-decanoyl-ACP + H+ + Malonyl-[acyl-carrier protein] → 10-methyl-3-oxo-dodecanoyl-ACP + acyl carrier protein + CO2  (cytosol)
   Genes: BD55_RS08665 and BD55_RS08685

40. 10-methyl-3-oxo-dodecanoyl-ACPNADP+ oxidoreductase, EC 1.1.1.100
   10-methyl-3-oxo-dodecanoyl-ACP + H+ + NADPH ⇌ 10-methyl-3-hydroxy-dodecanoyl-ACP + NADP+  (cytosol)
   Genes: BD55_RS08675

41. 10-methyl-3-hydroxy-dodecanoyl-ACP hydro-lyase, EC 4.2.1.59
   10-methyl-3-hydroxy-dodecanoyl-ACP → 10-methyl-trans-dodec-2-enoyl-ACP + H2O  (cytosol)

42. 10-methyl-trans-dodec-2-enoyl-ACPNAD+ oxidoreductase (A-specific), EC 1.3.1.9
   10-methyl-trans-dodec-2-enoyl-ACP + H+ + NADH → 10-methyl-dodecanoyl-ACP + NAD+  (cytosol)
   Genes: BD55_RS10910

43. 10-methyl-dodecanoyl-ACPmalonyl-[acyl-carrier-protein] C-acyltransferase (decarboxylating), EC 2.3.1.41
   10-methyl-dodecanoyl-ACP + H+ + Malonyl-[acyl-carrier protein] → 12-methyl-3-oxo-tetra-decanoyl-ACP + acyl carrier protein + CO2  (cytosol)
   Genes: BD55_RS08665 and BD55_RS08685

44. 12-methyl-3-oxo-tetra-decanoyl-ACPNADP+ oxidoreductase, EC 1.1.1.100
   12-methyl-3-oxo-tetra-decanoyl-ACP + H+ + NADPH ⇌ 12-methyl-3-hydroxy-tetra-decanoyl-ACP + NADP+  (cytosol)
   Genes: BD55_RS08675

45. 12-methyl-3-hydroxy-tetra-decanoyl-ACP hydro-lyase, EC 4.2.1.59
   12-methyl-3-hydroxy-tetra-decanoyl-ACP → 12-methyl-trans-tetra-dec-2-enoyl-ACP + H2O  (cytosol)

46. 12-methyl-trans-tetra-dec-2-enoyl-ACPNAD+ oxidoreductase (A-specific), EC 1.3.1.9
   12-methyl-trans-tetra-dec-2-enoyl-ACP + H+ + NADH → 12-methyl-tetra-decanoyl-ACP + NAD+  (cytosol)
   Genes: BD55_RS10910

47. 12-methyl-tetra-decanoyl-ACPmalonyl-[acyl-carrier-protein] C-acyltransferase (decarboxylating), EC 2.3.1.41
   12-methyl-tetra-decanoyl-ACP + H+ + Malonyl-[acyl-carrier protein] → 14-methyl-3-oxo-hexa-decanoyl-ACP + acyl carrier protein + CO2  (cytosol)
   Genes: BD55_RS08685 and BD55_RS08665

48. 14-methyl-3-oxo-hexa-decanoyl-ACPNADP+ oxidoreductase, EC 1.1.1.100
   14-methyl-3-oxo-hexa-decanoyl-ACP + H+ + NADPH ⇌ 14-methyl-3-hydroxy-hexa-decanoyl-ACP + NADP+  (cytosol)
   Genes: BD55_RS08675

49. 14-methyl-3-hydroxy-hexa-decanoyl-ACP hydro-lyase, EC 4.2.1.59
   14-methyl-3-hydroxy-hexa-decanoyl-ACP → 14-methyl-trans-hexa-dec-2-enoyl-ACP + H2O  (cytosol)

50. 14-methyl-trans-hexa-dec-2-enoyl-ACPNAD+ oxidoreductase (A-specific), EC 1.3.1.9
   14-methyl-trans-hexa-dec-2-enoyl-ACP + H+ + NADH → 14-methyl-hexa-decanoyl-ACP + NAD+  (cytosol)
   Genes: BD55_RS10910

51. 10-methyl-trans-undec-2-enoyl-ACPNAD+ oxidoreductase (A-specific), EC 1.3.1.9
   10-methyl-trans-undec-2-enoyl-ACP + H+ + NADH → 10-methyl-undecanoyl-ACP + NAD+  (cytosol)
   Genes: BD55_RS10910

52. 10-methyl-undecanoyl-ACPmalonyl-[acyl-carrier-protein] C-acyltransferase (decarboxylating), EC 2.3.1.41
   10-methyl-undecanoyl-ACP + H+ + Malonyl-[acyl-carrier protein] → 12-methyl-3-oxo-tridecanoyl-ACP + acyl carrier protein + CO2  (cytosol)
   Genes: BD55_RS08685 and BD55_RS08665

53. 12-methyl-3-oxo-tridecanoyl-ACPNADP+ oxidoreductase, EC 1.1.1.100
   12-methyl-3-oxo-tridecanoyl-ACP + H+ + NADPH ⇌ 12-methyl-3-hydroxy-tridecanoyl-ACP + NADP+  (cytosol)
   Genes: BD55_RS08675

54. 12-methyl-trans-tridec-2-enoyl-ACPNAD+ oxidoreductase (A-specific), EC 1.3.1.9
   12-methyl-trans-tridec-2-enoyl-ACP + H+ + NADH → 12-methyl-tridecanoyl-ACP + NAD+  (cytosol)
   Genes: BD55_RS10910

55. 12-methyl-tridecanoyl-ACPmalonyl-[acyl-carrier-protein] C-acyltransferase (decarboxylating), EC 2.3.1.41
   12-methyl-tridecanoyl-ACP + H+ + Malonyl-[acyl-carrier protein] → 14-methyl-3-oxo-pentadecanoyl-ACP + acyl carrier protein + CO2  (cytosol)
   Genes: BD55_RS08685 and BD55_RS08665

56. 14-methyl-3-oxo-pentadecanoyl-ACPNADP+ oxidoreductase, EC 1.1.1.100
   14-methyl-3-oxo-pentadecanoyl-ACP + H+ + NADPH ⇌ 14-methyl-3-hydroxy-pentadecanoyl-ACP + NADP+  (cytosol)
   Genes: BD55_RS08675

57. 14-methyl-trans-pentadec-2-enoyl-ACPNAD+ oxidoreductase (A-specific), EC 1.3.1.9
   14-methyl-trans-pentadec-2-enoyl-ACP + H+ + NADH → 14-methyl-pentadecanoyl-ACP + NAD+  (cytosol)
   Genes: BD55_RS10910

58. 4-methyl-trans-pent-2-enoyl-ACPNAD+ oxidoreductase (A-specific), EC 1.3.1.9
   4-methyl-trans-pent-2-enoyl-ACP + H+ + NADH → 4-methyl-pentanoyl-ACP + NAD+  (cytosol)
   Genes: BD55_RS10910

59. 4-methyl-pentanoyl-ACPmalonyl-[acyl-carrier-protein] C-acyltransferase (decarboxylating), EC 2.3.1.41
   4-methyl-pentanoyl-ACP + H+ + Malonyl-[acyl-carrier protein] → 6-methyl-3-oxo-heptanoyl-ACP + acyl carrier protein + CO2  (cytosol)
   Genes: BD55_RS08685 and BD55_RS08665

60. 6-methyl-3-oxo-heptanoyl-ACPNADP+ oxidoreductase, EC 1.1.1.100
   6-methyl-3-oxo-heptanoyl-ACP + H+ + NADPH ⇌ 6-methyl-3-hydroxy-heptanoyl-ACP + NADP+  (cytosol)
   Genes: BD55_RS08675

61. 6-methyl-trans-hept-2-enoyl-ACPNAD+ oxidoreductase (A-specific), EC 1.3.1.9
   6-methyl-trans-hept-2-enoyl-ACP + H+ + NADH → 6-methyl-heptanoyl-ACP + NAD+  (cytosol)
   Genes: BD55_RS10910

62. 6-methyl-heptanoyl-ACPmalonyl-[acyl-carrier-protein] C-acyltransferase (decarboxylating), EC 2.3.1.41
   6-methyl-heptanoyl-ACP + H+ + Malonyl-[acyl-carrier protein] → 8-methyl-3-oxo-nonanoyl-ACP + acyl carrier protein + CO2  (cytosol)
   Genes: BD55_RS08685 and BD55_RS08665

63. 8-methyl-3-oxo-nonanoyl-ACPNADP+ oxidoreductase, EC 1.1.1.100
   8-methyl-3-oxo-nonanoyl-ACP + H+ + NADPH ⇌ 8-methyl-3-hydroxy-nonanoyl-ACP + NADP+  (cytosol)
   Genes: BD55_RS08675

64. 8-methyl-trans-non-2-enoyl-ACPNAD+ oxidoreductase (A-specific), EC 1.3.1.9
   8-methyl-trans-non-2-enoyl-ACP + H+ + NADH → 8-methyl-nonanoyl-ACP + NAD+  (cytosol)
   Genes: BD55_RS10910

65. 8-methyl-nonanoyl-ACPmalonyl-[acyl-carrier-protein] C-acyltransferase (decarboxylating), EC 2.3.1.41
   8-methyl-nonanoyl-ACP + H+ + Malonyl-[acyl-carrier protein] → 10-methyl-3-oxo-undecanoyl-ACP + acyl carrier protein + CO2  (cytosol)
   Genes: BD55_RS08685 and BD55_RS08665

66. 10-methyl-3-oxo-undecanoyl-ACPNADP+ oxidoreductase, EC 1.1.1.100
   10-methyl-3-oxo-undecanoyl-ACP + H+ + NADPH ⇌ 10-methyl-3-hydroxy-undecanoyl-ACP + NADP+  (cytosol)
   Genes: BD55_RS08675

67. 3-hydroxyacyl-CoA dehydratase (3-hydroxyisobutyryl-CoA), EC 4.2.1.17
   2-Methylprop-2-enoyl-CoA + H2O → (S)-3-Hydroxyisobutyryl-CoA  (cytosol)
   Genes: BD55_RS02505 or BD55_RS17955

68. 2-Methylprop-2-enoyl-CoA (2-Methylbut-2-enoyl-CoA), EC 4.2.1.17
   2-methylcrotonoyl-CoA(4-) + H2O ⇌ (2S,3S)-3-hydroxy-2-methylbutanoyl-CoA(4-)  (cytosol)
   Genes: BD55_RS02505 or BD55_RS17955

69. 3-hydroxyacyl-CoA dehydrogenase (2-Methylacetoacetyl-CoA), EC 1.1.1.35
   (2S,3S)-3-hydroxy-2-methylbutanoyl-CoA(4-) + NAD+ ⇌ 2-methylacetoacetyl-CoA(4-) + H+ + NADH  (cytosol)
   Genes: ((BD55_RS17955 or BD55_RS02505) and unknown gene) or (BD55_RS17955 or BD55_RS02505)

70. Fatty-Acid- Coenzyme A Ligase (Tetradecanoate), EC 6.2.1.3
   ATP + CoA + tetradecanoate (n-C14:0) → AMP + Diphosphate + Tetradecanoyl-CoA (n-C14:0CoA)  (cytosol)
   Genes: WP_000758422.1 or BD55_RS13800

71. C160 Fatty Acid Activation, EC 6.2.1.3
   ATP + CoA + Hexadecanoate (n-C16:0) → AMP + Palmitoyl-CoA (n-C16:0CoA) + Diphosphate  (cytosol)
   Genes: WP_000758422.1 or BD55_RS13800

72. Fatty-Acid- Coenzyme A Ligase (Hexadecenoate)
   ATP + CoA + Hexadecenoate (n-C16:1) ⇌ AMP + Hexadecenoyl-CoA (n-C16:1CoA) + Diphosphate  (cytosol)
   Genes: BD55_RS13800 or WP_000758422.1

73. C180 Fatty Acid Activation, EC 6.2.1.3
   ATP + CoA + octadecanoate (n-C18:0) → AMP + Diphosphate + Stearoyl-CoA (n-C18:0CoA)  (cytosol)
   Genes: BD55_RS13800 or WP_000758422.1

74. C181 Fatty Acid Activation, EC 6.2.1.3
   ATP + CoA + octadecenoate (n-C18:1) → AMP + Octadecenoyl-CoA (n-C18:1CoA) + Diphosphate  (cytosol)
   Genes: BD55_RS13800 or WP_000758422.1

75. fatty-acid--CoA ligase (ANTEISO15), EC 6.2.1.3
   ATP + CoA + Fatty acid (Anteiso-C15:0) ⇌ fa4coa,Anteiso-C15:0 CoA Anteisopentadecanoyl-CoA + AMP + Diphosphate  (cytosol)
   Genes: BD55_RS13800 or WP_000758422.1

76. fatty-acid--CoA ligase (ANTEISO17), EC 6.2.1.3
   ATP + CoA + Fatty acid (Anteiso-C17:0) ⇌ fa12coa,Anteiso-C17:0 CoA Anteisoheptadecanoyl-CoA + AMP + Diphosphate  (cytosol)
   Genes: WP_000758422.1 or BD55_RS13800

77. fatty-acid--CoA ligase (ISO14), EC 6.2.1.3
   ATP + CoA + Fatty acid (Iso-C14:0) ⇌ AMP + fa1coa,Iso-C14:0 CoA Isotetradecanoyl-CoA + Diphosphate  (cytosol)
   Genes: WP_000758422.1 or BD55_RS13800

78. fatty-acid--CoA ligase (ISO15), EC 6.2.1.3
   ATP + CoA + Fatty acid (Iso-C15:0) ⇌ AMP + fa3coa,Iso-C15:0 CoA Isopentadecanoyl-CoA + Diphosphate  (cytosol)
   Genes: WP_000758422.1 or BD55_RS13800

79. fatty-acid--CoA ligase (ISO16), EC 6.2.1.3
   ATP + CoA + Fatty acid (iso-C16:0) ⇌ AMP + fa6coa,Iso-C16:0 CoA Isohexadecanoyl-CoA + Diphosphate  (cytosol)
   Genes: WP_000758422.1 or BD55_RS13800

80. fatty-acid--CoA ligase (ISO17), EC 6.2.1.3
   ATP + CoA + Fatty acid (Iso-C17:0) ⇌ AMP + fa11coa, Iso-C17:0 CoA Isoheptadecanoyl-CoA + Diphosphate  (cytosol)
   Genes: WP_000758422.1 or BD55_RS13800

81. 3-hydroxyacyl-CoA dehydrogenase (acetoacetyl-CoA), EC 1.1.1.35
   Acetoacetyl-CoA + H+ + NADH ⇌ (S)-3-hydroxybutanoyl-CoA(4-) + NAD+  (cytosol)
   Genes: (unknown gene and (BD55_RS17955 or BD55_RS02505)) or (BD55_RS02505 or BD55_RS17955)

82. 3-hydroxyacyl-CoA dehydratase (3-hydroxybutanoyl-CoA), EC 4.2.1.17
   (S)-3-hydroxybutanoyl-CoA(4-) ⇌ crotonoyl-CoA(4-) + H2O  (cytosol)
   Genes: BD55_RS17955 or BD55_RS02505

83. 3-hydroxyacyl-CoA dehydrogenase (3-oxohexanoyl-CoA), EC 1.1.1.35
   3-Oxohexanoyl-CoA + H+ + NADH ⇌ (S)-3-Hydroxyhexanoyl-CoA + NAD+  (cytosol)
   Genes: (unknown gene and (BD55_RS17955 or BD55_RS02505)) or (BD55_RS02505 or BD55_RS17955)

84. 3-hydroxyacyl-CoA dehydrogenase (3-oxooctanoyl-CoA), EC 1.1.1.35
   3-Oxooctanoyl-CoA + H+ + NADH ⇌ (S)-3-Hydroxyoctanoyl-CoA + NAD+  (cytosol)
   Genes: (unknown gene and (BD55_RS17955 or BD55_RS02505)) or (BD55_RS02505 or BD55_RS17955)

85. 3-hydroxyacyl-CoA dehydratase (3-hydroxyoctanoyl-CoA), EC 4.2.1.17
   (S)-3-Hydroxyoctanoyl-CoA ⇌ H2O + trans-Oct-2-enoyl-CoA  (cytosol)
   Genes: BD55_RS02505 or BD55_RS17955

86. 3-hydroxyacyl-CoA dehydrogenase (3-oxodecanoyl-CoA), EC 1.1.1.35
   3-Oxodecanoyl-CoA + H+ + NADH ⇌ (S)-3-Hydroxydecanoyl-CoA + NAD+  (cytosol)
   Genes: ((BD55_RS02505 or BD55_RS17955) and unknown gene) or (BD55_RS17955 or BD55_RS02505)

87. 3-hydroxyacyl-CoA dehydratase (3-hydroxydecanoyl-CoA), EC 4.2.1.17
   (S)-3-Hydroxydecanoyl-CoA ⇌ trans-Dec-2-enoyl-CoA + H2O  (cytosol)
   Genes: BD55_RS17955 or BD55_RS02505

88. 3-hydroxyacyl-CoA dehydrogenase (3-oxododecanoyl-CoA), EC 1.1.1.35
   3-Oxododecanoyl-CoA + H+ + NADH ⇌ (S)-3-Hydroxydodecanoyl-CoA + NAD+  (cytosol)
   Genes: (unknown gene and (BD55_RS17955 or BD55_RS02505)) or (BD55_RS17955 or BD55_RS02505)

89. 3-hydroxyacyl-CoA dehydratase (3-hydroxydodecanoyl-CoA), EC 4.2.1.17
   (S)-3-Hydroxydodecanoyl-CoA ⇌ trans-Dodec-2-enoyl-CoA + H2O  (cytosol)
   Genes: BD55_RS02505 or BD55_RS17955

90. 3-hydroxyacyl-CoA dehydrogenase (3-oxotetradecanoyl-CoA), EC 1.1.1.35
   3-Oxotetradecanoyl-CoA + H+ + NADH ⇌ (S)-3-Hydroxytetradecanoyl-CoA + NAD+  (cytosol)
   Genes: (unknown gene and (BD55_RS17955 or BD55_RS02505)) or (BD55_RS17955 or BD55_RS02505)

91. 3-hydroxyacyl-CoA dehydratase (3-hydroxytetradecanoyl-CoA), EC 4.2.1.17
   (S)-3-Hydroxytetradecanoyl-CoA ⇌ H2O + trans-Tetradec-2-enoyl-CoA  (cytosol)
   Genes: BD55_RS17955 or BD55_RS02505

92. 3-hydroxyacyl-CoA dehydrogenase (3-oxohexadecanoyl-CoA), EC 1.1.1.35
   3-oxopalmitoyl-CoA(4-) + H+ + NADH ⇌ (S)-3-Hydroxyhexadecanoyl-CoA + NAD+  (cytosol)
   Genes: (unknown gene and (BD55_RS02505 or BD55_RS17955)) or (BD55_RS17955 or BD55_RS02505)

93. 3-hydroxyacyl-CoA dehydratase (3-hydroxyhexadecanoyl-CoA), EC 4.2.1.17
   (S)-3-Hydroxyhexadecanoyl-CoA ⇌ H2O + trans-Hexadec-2-enoyl-CoA  (cytosol)
   Genes: BD55_RS17955 or BD55_RS02505

94. 3-hydroxyadipyl-CoA dehydrogenase (NADH), EC 1.1.1.35
   (3S)-3-Hydroxyadipyl-CoA + NAD+ → H+ + NADH + 3-Oxoadipyl-CoA  (cytosol)
   Genes: ((BD55_RS17955 or BD55_RS02505) and unknown gene) or (BD55_RS02505 or BD55_RS17955)

95. beta-ketoacyl-ACP synthase, EC 2.3.1.41
   Acetyl-ACP + H+ + Malonyl-[acyl-carrier protein] → acyl carrier protein + Acetoacetyl-ACP + CO2  (cytosol)
   Genes: (BD55_RS08665 and BD55_RS08685) or BD55_RS17870 or WP_000656022.1

96. 3-oxoacyl-[acyl-carrier-protein] reductase (n-C4:0), EC 1.1.1.100
   Acetoacetyl-ACP + H+ + NADPH ⇌ (3R)-3-Hydroxyacyl-[acyl-carrier protein] + NADP+  (cytosol)
   Genes: BD55_RS08675 or WP_000656022.1

97. 3-hydroxyacyl-[acyl-carrier-protein] dehydratase (n-C4:0), EC 4.2.1.59
   (3R)-3-Hydroxyacyl-[acyl-carrier protein] → But-2-enoyl-[acyl-carrier protein] + H2O  (cytosol)

98. enoyl-[acyl-carrier-protein] reductase (NADH) (n-C4:0), EC 1.3.1.9
   But-2-enoyl-[acyl-carrier protein] + H+ + NADH → Butyryl-ACP (n-C4:0ACP) + NAD+  (cytosol)
   Genes: BD55_RS10910 or WP_000656022.1

99. 3-oxoacyl-[acyl-carrier-protein] synthase (n-C6:0), EC 2.3.1.41
   Butyryl-ACP (n-C4:0ACP) + H+ + Malonyl-[acyl-carrier protein] → 3-Oxohexanoyl-[acyl-carrier protein] + acyl carrier protein + CO2  (cytosol)
   Genes: (BD55_RS08685 and BD55_RS08665) or BD55_RS17870 or WP_000656022.1

100. 3-oxoacyl-[acyl-carrier-protein] reductase (n-C6:0), EC 1.1.1.100
   3-Oxohexanoyl-[acyl-carrier protein] + H+ + NADPH ⇌ (R)-3-Hydroxyhexanoyl-[acyl-carrier protein] + NADP+  (cytosol)
   Genes: BD55_RS08675 or WP_000656022.1

101. 3-hydroxyacyl-[acyl-carrier-protein] dehydratase (n-C6:0), EC 4.2.1.59
   (R)-3-Hydroxyhexanoyl-[acyl-carrier protein] → H2O + trans-Hex-2-enoyl-[acyl-carrier protein]  (cytosol)
   Genes: WP_000656022.1

102. enoyl-[acyl-carrier-protein] reductase (NADH) (n-C6:0), EC 1.3.1.9
   H+ + NADH + trans-Hex-2-enoyl-[acyl-carrier protein] → Hexanoyl-ACP (n-C6:0ACP) + NAD+  (cytosol)
   Genes: BD55_RS10910 or WP_000656022.1

103. 3-oxoacyl-[acyl-carrier-protein] synthase (n-C8:0), EC 2.3.1.41
   H+ + Hexanoyl-ACP (n-C6:0ACP) + Malonyl-[acyl-carrier protein] → 3-Oxooctanoyl-[acyl-carrier protein] + acyl carrier protein + CO2  (cytosol)
   Genes: (BD55_RS08685 and BD55_RS08665) or BD55_RS17870 or WP_000656022.1

104. 3-oxoacyl-[acyl-carrier-protein] reductase (n-C8:0), EC 1.1.1.100
   3-Oxooctanoyl-[acyl-carrier protein] + H+ + NADPH ⇌ (R)-3-Hydroxyoctanoyl-[acyl-carrier protein] + NADP+  (cytosol)
   Genes: BD55_RS08675 or WP_000656022.1

105. 3-hydroxyacyl-[acyl-carrier-protein] dehydratase (n-C8:0), EC 4.2.1.59
   (R)-3-Hydroxyoctanoyl-[acyl-carrier protein] → H2O + trans-Oct-2-enoyl-[acyl-carrier protein]  (cytosol)
   Genes: WP_000656022.1

106. enoyl-[acyl-carrier-protein] reductase (NADH) (n-C8:0), EC 1.3.1.9
   H+ + NADH + trans-Oct-2-enoyl-[acyl-carrier protein] → NAD+ + Octanoyl-ACP (n-C8:0ACP)  (cytosol)
   Genes: BD55_RS10910 or WP_000656022.1

107. 3-oxoacyl-[acyl-carrier-protein] synthase (n-C10:0), EC 2.3.1.41
   H+ + Malonyl-[acyl-carrier protein] + Octanoyl-ACP (n-C8:0ACP) → 3-Oxodecanoyl-[acyl-carrier protein] + acyl carrier protein + CO2  (cytosol)
   Genes: (BD55_RS08685 and BD55_RS08665) or BD55_RS17870 or WP_000656022.1

108. 3-oxoacyl-[acyl-carrier-protein] reductase (n-C10:0), EC 1.1.1.100
   3-Oxodecanoyl-[acyl-carrier protein] + H+ + NADPH ⇌ (R)-3-Hydroxydecanoyl-[acyl-carrier protein] + NADP+  (cytosol)
   Genes: BD55_RS08675 or WP_000656022.1

109. 3-hydroxyacyl-[acyl-carrier-protein] dehydratase (n-C10:0), EC 4.2.1.59
   (R)-3-Hydroxydecanoyl-[acyl-carrier protein] → H2O + trans-Dec-2-enoyl-[acyl-carrier protein]  (cytosol)
   Genes: WP_000656022.1

110. enoyl-[acyl-carrier-protein] reductase (NADH) (n-C10:0), EC 1.3.1.9
   H+ + NADH + trans-Dec-2-enoyl-[acyl-carrier protein] → Decanoyl-ACP (n-C10:0ACP) + NAD+  (cytosol)
   Genes: BD55_RS10910 or WP_000656022.1

111. 3-oxoacyl-[acyl-carrier-protein] synthase (n-C12:0), EC 2.3.1.41
   Decanoyl-ACP (n-C10:0ACP) + H+ + Malonyl-[acyl-carrier protein] → 3-Oxododecanoyl-[acyl-carrier protein] + acyl carrier protein + CO2  (cytosol)
   Genes: (BD55_RS08685 and BD55_RS08665) or BD55_RS17870 or WP_000656022.1

112. 3-oxoacyl-[acyl-carrier-protein] reductase (n-C12:0), EC 1.1.1.100
   3-Oxododecanoyl-[acyl-carrier protein] + H+ + NADPH ⇌ (R)-3-Hydroxydodecanoyl-[acyl-carrier protein] + NADP+  (cytosol)
   Genes: BD55_RS08675 or WP_000656022.1

113. 3-hydroxyacyl-[acyl-carrier-protein] dehydratase (n-C12:0), EC 4.2.1.59
   (R)-3-Hydroxydodecanoyl-[acyl-carrier protein] → H2O + trans-Dodec-2-enoyl-[acyl-carrier protein]  (cytosol)
   Genes: WP_000656022.1

114. enoyl-[acyl-carrier-protein] reductase (NADH) (n-C12:0), EC 1.3.1.9
   H+ + NADH + trans-Dodec-2-enoyl-[acyl-carrier protein] → Dodecanoyl-ACP (n-C12:0ACP) + NAD+  (cytosol)
   Genes: BD55_RS10910 or WP_000656022.1

115. 3-oxoacyl-[acyl-carrier-protein] synthase (n-C14:0), EC 2.3.1.41
   Dodecanoyl-ACP (n-C12:0ACP) + H+ + Malonyl-[acyl-carrier protein] → 3-Oxotetradecanoyl-[acyl-carrier protein] + acyl carrier protein + CO2  (cytosol)
   Genes: (BD55_RS08685 and BD55_RS08665) or BD55_RS17870 or WP_000656022.1

116. 3-oxoacyl-[acyl-carrier-protein] reductase (n-C14:0), EC 1.1.1.100
   3-Oxotetradecanoyl-[acyl-carrier protein] + H+ + NADPH ⇌ (R)-3-Hydroxytetradecanoyl-[acyl-carrier protein] + NADP+  (cytosol)
   Genes: BD55_RS08675 or WP_000656022.1

117. 3-hydroxyacyl-[acyl-carrier-protein] dehydratase (n-C14:0), EC 4.2.1.59
   (R)-3-Hydroxytetradecanoyl-[acyl-carrier protein] → H2O + trans-Tetradec-2-enoyl-[acyl-carrier protein]  (cytosol)
   Genes: WP_000656022.1

118. enoyl-[acyl-carrier-protein] reductase (NADH) (n-C14:0), EC 1.3.1.9
   H+ + NADH + trans-Tetradec-2-enoyl-[acyl-carrier protein] → Myristoyl-ACP (n-C14:0ACP) + NAD+  (cytosol)
   Genes: BD55_RS10910 or WP_000656022.1

119. 3-oxoacyl-[acyl-carrier-protein] synthase (n-C16:0), EC 2.3.1.41
   H+ + Malonyl-[acyl-carrier protein] + Myristoyl-ACP (n-C14:0ACP) → 3-Oxohexadecanoyl-[acyl-carrier protein] + acyl carrier protein + CO2  (cytosol)
   Genes: (BD55_RS08665 and BD55_RS08685) or BD55_RS17870 or WP_000656022.1

120. 3-oxoacyl-[acyl-carrier-protein] reductase (n-C16:0), EC 1.1.1.100
   3-Oxohexadecanoyl-[acyl-carrier protein] + H+ + NADPH ⇌ R-3-hydroxypalmitoyl-[acyl-carrier protein] + NADP+  (cytosol)
   Genes: BD55_RS08675 or WP_000656022.1

121. 3-hydroxyacyl-[acyl-carrier-protein] dehydratase (n-C16:0), EC 4.2.1.59
   R-3-hydroxypalmitoyl-[acyl-carrier protein] → H2O + trans-Hexadec-2-enoyl-[acyl-carrier protein]  (cytosol)
   Genes: WP_000656022.1

122. enoyl-[acyl-carrier-protein] reductase (NADH) (n-C16:0), EC 1.3.1.9
   H+ + NADH + trans-Hexadec-2-enoyl-[acyl-carrier protein] → NAD+ + Palmitoyl-ACP (n-C16:0ACP)  (cytosol)
   Genes: BD55_RS10910 or WP_000656022.1

123. 3-oxoacyl-[acyl-carrier-protein] synthase (n-C18:0), EC 2.3.1.41
   H+ + Malonyl-[acyl-carrier protein] + Palmitoyl-ACP (n-C16:0ACP) → 3-Oxooctadecanoyl-[acyl-carrier protein] + acyl carrier protein + CO2  (cytosol)
   Genes: BD55_RS08685 and BD55_RS08665

124. 3-oxoacyl-[acyl-carrier-protein] reductase (n-C18:0), EC 1.1.1.100
   3-Oxooctadecanoyl-[acyl-carrier protein] + H+ + NADPH ⇌ (R)-3-Hydroxyoctadecanoyl-[acyl-carrier protein] + NADP+  (cytosol)
   Genes: BD55_RS08675

125. 3-hydroxyacyl-[acyl-carrier-protein] dehydratase (n-C18:0), EC 4.2.1.59
   (R)-3-Hydroxyoctadecanoyl-[acyl-carrier protein] → H2O + trans-octadec-2-enoyl-[acyl-carrier protein]  (cytosol)

126. enoyl-[acyl-carrier-protein] reductase (NADH) (n-C18:0), EC 1.3.1.9
   H+ + NADH + trans-octadec-2-enoyl-[acyl-carrier protein] → NAD+ + Octadecanoyl-ACP (n-C18:0ACP)  (cytosol)
   Genes: BD55_RS10910

127. Palmitoyl Coenzyme A Hydrolase
   docosanoylcoa + H2O ⇌ CoA + Behenic acid + H+  (cytosol)
   Genes: BD55_RS16430 or BD55_RS03385

128. Palmitoyl Coenzyme A Hydrolase, EC 3.1.2.2
   H2O + tetracosanoyl-CoA (n-C24:0CoA) ⇌ CoA + H+ + lignocerate  (cytosol)
   Genes: BD55_RS03385 or BD55_RS16430

129. RE3237
   H2O + nervonyl coenzyme A ⇌ CoA + H+ + nervonate  (cytosol)
   Genes: BD55_RS16430 or BD55_RS03385

130. RE3238
   11-cis-eicosenoyl-CoA + H2O ⇌ Eicosenoic acid + CoA + H+  (cytosol)
   Genes: BD55_RS03385 or BD55_RS16430

131. RE3239
   cis-13-docosenoyl-CoA + H2O ⇌ CoA + docosenoic acid (C22:1) + H+  (cytosol)
   Genes: BD55_RS16430 or BD55_RS03385